Pathway: Metabolic pathways - Klebsiella michiganensis KCTC 1686 (part 6 of 10)
KEGG pathway kox01100
Organism: Klebsiella michiganensis KCTC 1686 (Prokaryotes > Bacteria > Enterobacteria > Klebsiella)
Derived from the reference map by orthology, which does not show that the pathway is active here.

[Lysine degradation, bacteria, L-lysine => succinate (module M00956, partly present)]
(1) L-Lysine <=> Cadaverine. L-Lysine <=> Cadaverine + CO2 (R00462, EC 4.1.1.18). Catalysed by lysine decarboxylase: KOX_11535, KOX_13270.
(2) Cadaverine <=> 5-Aminopentanal. Cadaverine + 2-Oxoglutarate <=> 5-Aminopentanal + L-Glutamate (R12214, EC 2.6.1.82). Catalysed by putrescine aminotransferase: KOX_03220.
(3) 5-Aminopentanal <=> 5-Aminopentanoate. 5-Aminopentanal + NAD+ + H2O <=> 5-Aminopentanoate + NADH + H+ (R12215, EC 1.2.1.19). Catalysed by aminobutyraldehyde dehydrogenase: KOX_19750.
(4) 5-Aminopentanoate <=> 5-Oxopentanoate. Reaction R02274. No gene is listed for this step.
(5) 5-Oxopentanoate <=> Glutarate. 5-Oxopentanoate + NAD+ + H2O <=> Glutarate + NADH + H+ (R02401, EC 1.2.1.20). Catalysed by succinate-semialdehyde dehydrogenase / glutarate-semialdehyde dehydrogenase: KOX_09980, gabD (KOX_11825), KOX_24465.
(6) Glutarate + 2-Oxoglutarate <=> (S)-2-Hydroxyglutarate + Succinate. Reaction R12216. No gene is listed for this step.
(7) (S)-2-Hydroxyglutarate <=> 2-Oxoglutarate. Reaction R12217. No gene is listed for this step.

[Adenine ribonucleotide degradation, AMP => Urate (module M00958, partly present)]
(1) AMP <=> IMP. Reaction R00181. No gene is listed for this step.
(2) IMP <=> Inosine. IMP + H2O <=> Inosine + Orthophosphate (R01126, EC 3.1.3.5, 3.1.3.-). Catalysed by 5'-nucleotidase: KOX_09525; 5'-nucleotidase: KOX_14345; 5'/3'-nucleotidase: surE (KOX_01045), KOX_09680; 5'-nucleotidase / UDP-sugar diphosphatase: ushA (KOX_13075); GMP/IMP 5'-nucleotidase: KOX_04655.
(3) From the substrate of step 1: AMP <=> Adenosine. AMP + H2O <=> Adenosine + Orthophosphate (R00183, EC 3.1.3.5). Catalysed by 5'-nucleotidase: KOX_09525; 5'-nucleotidase: KOX_14345; 5'/3'-nucleotidase: surE, KOX_09680; 5'-nucleotidase / UDP-sugar diphosphatase: ushA.
(4) Adenosine <=> Inosine. Adenosine + H2O <=> Inosine + Ammonia (R01560, EC 3.5.4.4). Catalysed by adenosine deaminase: KOX_21945; purine-nucleoside/S-methyl-5'-thioadenosine phosphorylase / adenosine deaminase: KOX_00010, KOX_22660.
(5) Inosine <=> Hypoxanthine. Inosine + Orthophosphate <=> Hypoxanthine + alpha-D-Ribose 1-phosphate (R01863, EC 2.4.2.1). Catalysed by purine-nucleoside phosphorylase: KOX_26800; purine-nucleoside phosphorylase: deoD (KOX_10320); purine-nucleoside/S-methyl-5'-thioadenosine phosphorylase / adenosine deaminase: KOX_00010, KOX_22660; purine/pyrimidine-nucleoside phosphorylase: KOX_12425.
(6) Hypoxanthine <=> Xanthine. Reaction R01768 or R01769. No gene is listed for this step.
(7) Xanthine <=> Urate. Reaction R02103 or R02107. No gene is listed for this step.

[GABA (gamma-Aminobutyrate) shunt (module M00027, partly present)]
(1) L-Glutamate <=> 4-Aminobutanoate. Reaction R00261. No gene is listed for this step.
(2) 4-Aminobutanoate <=> Succinate semialdehyde. 4-Aminobutanoate + 2-Oxoglutarate <=> Succinate semialdehyde + L-Glutamate (R01648, EC 2.6.1.19). Catalysed by 4-aminobutyrate aminotransferase: KOX_04875.
(3) Succinate semialdehyde <=> Succinate. Succinate semialdehyde + NAD+ + H2O <=> Succinate + NADH + H+ (R00713, EC 1.2.1.16, 1.2.1.24). Catalysed by succinate-semialdehyde dehydrogenase / glutarate-semialdehyde dehydrogenase: KOX_09980, gabD, KOX_24465; succinate-semialdehyde dehydrogenase: KOX_21255. Alternatively: Succinate semialdehyde + NADP+ + H2O <=> Succinate + NADPH + H+ (R00714, EC 1.2.1.16, 1.2.1.79). Catalysed by succinate-semialdehyde dehydrogenase / glutarate-semialdehyde dehydrogenase: KOX_09980, gabD, KOX_24465; succinate-semialdehyde dehydrogenase: KOX_21255.

[C1-unit interconversion, prokaryotes (module M00140, partly present)]
(1) Tetrahydrofolate <=> 5,10-Methylenetetrahydrofolate. 5,10-Methylenetetrahydrofolate + Glycine + H2O <=> Tetrahydrofolate + L-Serine (R00945, EC 2.1.2.1). Catalysed by glycine hydroxymethyltransferase: glyA (KOX_27430).
(2) 5,10-Methylenetetrahydrofolate <=> 5,10-Methenyltetrahydrofolate. 5,10-Methylenetetrahydrofolate + NADP+ <=> 5,10-Methenyltetrahydrofolate + NADPH (R01220, EC 1.5.1.5). Catalysed by methylenetetrahydrofolate dehydrogenase (NADP+) / methenyltetrahydrofolate cyclohydrolase: KOX_13225.
(3) 5,10-Methenyltetrahydrofolate <=> 10-Formyltetrahydrofolate. 5,10-Methenyltetrahydrofolate + H2O <=> 10-Formyltetrahydrofolate + H+ (R01655, EC 3.5.4.9). Catalysed by methylenetetrahydrofolate dehydrogenase (NADP+) / methenyltetrahydrofolate cyclohydrolase: KOX_13225.
(4) 10-Formyltetrahydrofolate <=> Tetrahydrofolate. Reaction R00943. No gene is listed for this step.

[Isoleucine biosynthesis, pyruvate => 2-oxobutanoate (module M00535, partly present)]
(1) Pyruvate <=> (R)-2-Methylmalate. Reaction R07399. No gene is listed for this step.
(2) (R)-2-Methylmalate <=> 2-Methylmaleate. (R)-2-Methylmalate <=> 2-Methylmaleate + H2O (R03896, EC 4.2.1.35). Catalysed by 3-isopropylmalate/(R)-2-methylmalate dehydratase large subunit: KOX_10845; 3-isopropylmalate/(R)-2-methylmalate dehydratase small subunit: leuD.
(3) 2-Methylmaleate <=> D-erythro-3-Methylmalate. 2-Methylmaleate + H2O <=> D-erythro-3-Methylmalate (R03898, EC 4.2.1.35). Catalysed by 3-isopropylmalate/(R)-2-methylmalate dehydratase large subunit: KOX_10845; 3-isopropylmalate/(R)-2-methylmalate dehydratase small subunit: leuD.
(4) D-erythro-3-Methylmalate <=> 2-Oxobutanoate. 2-Oxobutanoate + CO2 + NADH + H+ <=> D-erythro-3-Methylmalate + NAD+ (R00994, EC 1.1.1.85). Catalysed by 3-isopropylmalate dehydrogenase: KOX_10850.

[Guanine ribonucleotide degradation, GMP => Urate (module M00959, partly present)]
(1) GMP <=> Guanosine. GMP + H2O <=> Guanosine + Orthophosphate (R01227, EC 3.1.3.5, 3.1.3.-). Catalysed by 5'-nucleotidase: KOX_09525; 5'-nucleotidase: KOX_14345; 5'/3'-nucleotidase: surE, KOX_09680; 5'-nucleotidase / UDP-sugar diphosphatase: ushA; GMP/IMP 5'-nucleotidase: KOX_04655.
(2) Guanosine <=> Guanine. Guanosine + Orthophosphate <=> Guanine + alpha-D-Ribose 1-phosphate (R02147, EC 2.4.2.1). Catalysed by purine-nucleoside phosphorylase: KOX_26800; purine-nucleoside phosphorylase: deoD; purine-nucleoside/S-methyl-5'-thioadenosine phosphorylase / adenosine deaminase: KOX_00010, KOX_22660; purine/pyrimidine-nucleoside phosphorylase: KOX_12425.
(3) Guanine <=> Xanthine. Guanine + H2O <=> Xanthine + Ammonia (R01676, EC 3.5.4.3). Catalysed by guanine deaminase: KOX_16755.
(4) Xanthine <=> Urate. Reaction R02103 or R02107. No gene is listed for this step.

[Pectin degradation (module M00081, partly present)]
(1) Pectin <=> Pectate. Pectin + n H2O <=> n Methanol + Pectate (R02362, EC 3.1.1.11). Catalysed by pectinesterase: KOX_14875, KOX_19780.
(2) Pectate <=> Digalacturonate. Pectate + H2O <=> Digalacturonate + Pectate (R02360, EC 3.2.1.15). Catalysed by polygalacturonase: KOX_12240.
(3) Digalacturonate <=> D-Galacturonate. Reaction R07413. No gene is listed for this step.

[GDP-DDmanHep biosynthesis, sedoheptulose-7P => GDP-DDmanHep (module M01028, partly present)]
(1) Sedoheptulose 7-phosphate <=> D-glycero-alpha-D-manno-Heptose 7-phosphate (R09769, EC 5.3.1.28). Catalysed by D-sedoheptulose 7-phosphate isomerase: gmhA.
(2) D-glycero-alpha-D-manno-Heptose 7-phosphate <=> D-glycero-alpha-D-manno-Heptose 1,7-bisphosphate. Reaction R09770. No gene is listed for this step.
(3) D-glycero-alpha-D-manno-Heptose 1,7-bisphosphate <=> D-glycero-alpha-D-manno-Heptose 1-phosphate. D-glycero-alpha-D-manno-Heptose 1,7-bisphosphate + H2O <=> D-glycero-alpha-D-manno-Heptose 1-phosphate + Orthophosphate (R09771, EC 3.1.3.83). Catalysed by D-glycero-D-manno-heptose 1,7-bisphosphate phosphatase: KOX_11610.
(4) D-glycero-alpha-D-manno-Heptose 1-phosphate <=> GDP-D-glycero-alpha-D-manno-heptose. Reaction R09772. No gene is listed for this step.

[Further reactions]
- 3-Hydroxypropionyl-CoA <=> Propenoyl-CoA. 3-Hydroxypropionyl-CoA <=> Propenoyl-CoA + H2O (R03045, EC 4.2.1.17). Catalysed by enoyl-CoA hydratase: KOX_19445; 3-hydroxyacyl-CoA dehydrogenase / enoyl-CoA hydratase / 3-hydroxybutyryl-CoA epimerase: fadJ; 3-hydroxyacyl-CoA dehydrogenase / enoyl-CoA hydratase / 3-hydroxybutyryl-CoA epimerase / enoyl-CoA isomerase: fadB.
- Propenoyl-CoA <=> Propanoyl-CoA. Propanoyl-CoA + NADP+ <=> Propenoyl-CoA + NADPH + H+ (R00919, EC 1.3.1.-). Catalysed by acrylyl-CoA reductase (NADPH): KOX_04090.
- (R)-Methylmalonyl-CoA <=> Succinyl-CoA (R00833, EC 5.4.99.2). Catalysed by methylmalonyl-CoA mutase: KOX_02540.
- 2-Hydroxymuconate <=> gamma-Oxalocrotonate (R03966, EC 5.3.2.6). Catalysed by 4-oxalocrotonate tautomerase: KOX_02090, KOX_19920, KOX_20805.
- 2-Hydroxy-5-methyl-cis,cis-muconate <=> 2-Oxo-5-methyl-cis-muconate (R05389, EC 5.3.2.6). Catalysed by 4-oxalocrotonate tautomerase: KOX_02090, KOX_19920, KOX_20805.
- Propanal <=> Propanoyl-CoA. Propanal + NAD+ + CoA <=> Propanoyl-CoA + NADH + H+ (R09097, EC 1.2.1.87). Catalysed by propionaldehyde dehydrogenase: KOX_01510.
- 3-Oxo-OPC8-CoA <=> OPC6-CoA. OPC6-CoA + Acetyl-CoA <=> CoA + 3-Oxo-OPC8-CoA (R07891, EC 2.3.1.16). Catalysed by acetyl-CoA acyltransferase: fadA, fadI.
- 3-Oxo-OPC6-CoA <=> OPC4-CoA. OPC4-CoA + Acetyl-CoA <=> CoA + 3-Oxo-OPC6-CoA (R07895, EC 2.3.1.16). Catalysed by acetyl-CoA acyltransferase: fadA, fadI.
- 3-Oxo-OPC4-CoA <=> (+)-7-Isojasmonic acid CoA. (+)-7-Isojasmonic acid CoA + Acetyl-CoA <=> CoA + 3-Oxo-OPC4-CoA (R07899, EC 2.3.1.16). Catalysed by acetyl-CoA acyltransferase: fadA, fadI.
- 2-Oxoglutarate + Acetyl-CoA <=> (R)-2-Hydroxybutane-1,2,4-tricarboxylate. Acetyl-CoA + H2O + 2-Oxoglutarate <=> (R)-2-Hydroxybutane-1,2,4-tricarboxylate + CoA (R00271, EC 2.3.3.14). Catalysed by homocitrate synthase NifV: KOX_24970.
- D-Erythrose 4-phosphate + Glycerone phosphate <=> Sedoheptulose 1,7-bisphosphate. Sedoheptulose 1,7-bisphosphate <=> Glycerone phosphate + D-Erythrose 4-phosphate (R01829, EC 4.1.2.13). Catalysed by fructose-bisphosphate aldolase, class II: KOX_02580, KOX_06120, KOX_06125, KOX_06980; fructose-bisphosphate aldolase, class I: KOX_25480.
- trans-Anhydromevalonate 5-phosphate <=> Isopentenyl phosphate. trans-Anhydromevalonate 5-phosphate <=> Isopentenyl phosphate + CO2 (R12895, EC 4.1.1.126). Catalysed by flavin prenyltransferase: KOX_01005, KOX_02355, KOX_26545.
- L-Lysine <=> D-Lysine (R00460, EC 5.1.1.10). Catalysed by amino-acid racemase: KOX_01725.
- L-2-Aminoadipate <=> 2-Oxoadipate. L-2-Aminoadipate + 2-Oxoglutarate <=> 2-Oxoadipate + L-Glutamate (R01939, EC 2.6.1.39). Catalysed by 2-aminoadipate transaminase: KOX_02830.
- 2-Oxoadipate <=> (R)-2-Hydroxyglutarate. 2-Oxoadipate + Oxygen <=> (R)-2-Hydroxyglutarate + CO2 (R13011, EC 1.13.11.93). Catalysed by 2-oxoadipate dioxygenase/decarboxylase: KOX_19625.
- (R)-2-Hydroxyglutarate <=> 2-Oxoglutarate (R13036, EC 1.1.-.-). Catalysed by (R)-2-hydroxyglutarate dehydrogenase: KOX_22840.
- Hydroxypyruvate <=> D-Glycerate. D-Glycerate + NAD+ <=> Hydroxypyruvate + NADH + H+ (R01388, EC 1.1.1.81). Catalysed by glyoxylate/hydroxypyruvate/2-ketogluconate reductase: KOX_05560; glyoxylate/hydroxypyruvate reductase: KOX_00275, ghrA (KOX_17100).
- D-Glycerate <=> 2-Phospho-D-glycerate. D-Glycerate + ATP <=> 2-Phospho-D-glycerate + ADP (R08572, EC 2.7.1.165). Catalysed by glycerate 2-kinase: KOX_01170, KOX_02045, KOX_03460.
- 2-Phosphoglycolate <=> Glycolate. 2-Phosphoglycolate + H2O <=> Glycolate + Orthophosphate (R01334, EC 3.1.3.18). Catalysed by phosphoglycolate phosphatase: KOX_04585.
- Glyoxylate + L-Glutamate <=> 2-Oxoglutarate + Glycine. Glycine + 2-Oxoglutarate <=> Glyoxylate + L-Glutamate (R00372, EC 2.6.1.-). Catalysed by 2-aminoadipate transaminase: KOX_02830.
- Glyoxylate <=> Glycine. L-Alanine + Glyoxylate <=> Pyruvate + Glycine (R00369, EC 2.6.1.-). Catalysed by 2-aminoadipate transaminase: KOX_02830.
- Hydroxypyruvate <=> D-Glycerate. D-Glycerate + NADP+ <=> Hydroxypyruvate + NADPH + H+ (R01392, EC 1.1.1.79, 1.1.1.81). Catalysed by glyoxylate/hydroxypyruvate/2-ketogluconate reductase: KOX_05560; glyoxylate/hydroxypyruvate reductase: KOX_00275, ghrA.
- Uridine <=> alpha-D-Ribose 1-phosphate. Uridine + Orthophosphate <=> Uracil + alpha-D-Ribose 1-phosphate (R01876, EC 2.4.2.2, 2.4.2.3). Catalysed by uridine phosphorylase: KOX_07495, KOX_07765; purine/pyrimidine-nucleoside phosphorylase: KOX_12425.
- D-Ribulose 1-phosphate <=> Glycerone phosphate. D-Ribulose 1-phosphate <=> Glycerone phosphate + Glycolaldehyde (R12696, EC 4.1.2.17). Catalysed by L-fuculose-phosphate aldolase: KOX_01270.
- Xylitol <=> D-Xylulose. Xylitol + NAD+ <=> D-Xylulose + NADH + H+ (R01896, EC 1.1.1.14). Catalysed by L-iditol 2-dehydrogenase: KOX_18020.
- D-Xylulose <=> D-Xylulose 5-phosphate. ATP + D-Xylulose <=> ADP + D-Xylulose 5-phosphate (R01639, EC 2.7.1.17). Catalysed by xylulokinase: KOX_05620, KOX_25450.
- p-Tolualdehyde <=> Toluate. p-Tolualdehyde + NADP+ + H2O <=> Toluate + NADPH + H+ (R05289, EC 1.2.1.28). Catalysed by benzaldehyde dehydrogenase (NAD): KOX_19785.
- 2-Methylbenzaldehyde <=> o-Toluate. 2-Methylbenzaldehyde + NADP+ + H2O <=> o-Toluate + NADPH + H+ (R05663, EC 1.2.1.28). Catalysed by benzaldehyde dehydrogenase (NAD): KOX_19785.
- 3-Methylbenzaldehyde <=> m-Methylbenzoate. 3-Methylbenzaldehyde + NADP+ + H2O <=> m-Methylbenzoate + NADPH + H+ (R05664, EC 1.2.1.28). Catalysed by benzaldehyde dehydrogenase (NAD): KOX_19785.
- 3,4-Dihydroxy-L-phenylalanine <=> 4,5-seco-Dopa. 3,4-Dihydroxy-L-phenylalanine + Oxygen <=> 4,5-seco-Dopa (R08836, EC 1.13.11.-). Catalysed by 4,5-DOPA dioxygenase extradiol: KOX_02995.
- Coproporphyrin III <=> Fe-coproporphyrin III. Fe-coproporphyrin III + 2 H+ <=> Coproporphyrin III + Fe2+ (R11329, EC 4.99.1.9). Catalysed by protoporphyrin/coproporphyrin ferrochelatase: hemH.
- L-Leucine <=> 4-Methyl-2-oxopentanoate. L-Leucine + 2-Oxoglutarate <=> 4-Methyl-2-oxopentanoate + L-Glutamate (R01090, EC 2.6.1.42). Catalysed by branched-chain amino acid aminotransferase: KOX_07455, KOX_16520.
- D-Fructose 6-phosphate <=> D-Mannose 6-phosphate. D-Mannose 6-phosphate <=> D-Fructose 6-phosphate (R00772, EC 5.3.1.8). Catalysed by mannose-6-phosphate isomerase: KOX_21900.
- Oxaloacetate <=> L-Aspartate. L-Aspartate + 2-Oxoglutarate <=> Oxaloacetate + L-Glutamate (R00355, EC 2.6.1.1). Catalysed by aspartate aminotransferase: KOX_16370; aspartate aminotransferase: KOX_16095.
- Pyruvate <=> L-Alanine. L-Alanine + 2-Oxoglutarate <=> Pyruvate + L-Glutamate (R00258, EC 2.6.1.2). Catalysed by alanine-synthesizing transaminase: KOX_26405.
- N-Acetyl-L-citrulline <=> L-Citrulline. N-Acetyl-L-citrulline + H2O <=> Acetate + L-Citrulline (R09107, EC 3.5.1.16). Catalysed by acetylornithine deacetylase: KOX_07365, KOX_19240.
- Anthraniloyl-CoA <=> 2-Methylquinolin-4-ol. Anthraniloyl-CoA + 2 Malonyl-CoA <=> 2-Methylquinolin-4-ol + 3 CO2 + 3 CoA (R12049, EC 2.3.1.-). Catalysed by acyl carrier protein: KOX_00895, KOX_04975, KOX_04980, KOX_17295.
- Indoleglycerol phosphate <=> Indole. Indoleglycerol phosphate <=> Indole + D-Glyceraldehyde 3-phosphate (R02340, EC 4.2.1.20). Catalysed by tryptophan synthase alpha chain: trpA; tryptophan synthase beta chain: KOX_18330.
- Nitrogen <=> Ammonia. 16 ATP + Nitrogen + 8 Reduced ferredoxin + 8 H+ + 16 H2O <=> 16 Orthophosphate + 16 ADP + 8 Oxidized ferredoxin + 2 Ammonia + Hydrogen (R05185, EC 1.18.6.1). Catalysed by nitrogenase molybdenum-iron protein alpha chain: KOX_24925; nitrogenase iron protein NifH: KOX_24920; nitrogenase molybdenum-iron protein beta chain: KOX_24930.
- Acetate <=> Acetyl-CoA. ATP + Acetate + CoA <=> AMP + Diphosphate + Acetyl-CoA (R00235, EC 6.2.1.1). Catalysed by acetyl-CoA synthetase: KOX_08465.
- CO2 <=> Formate. CO2 + Hydrogen <=> Formate (R12754, EC 1.17.98.5). Catalysed by formate dehydrogenase (hydrogenase) / hydrogen-dependent carbon dioxide reductase: KOX_22545, KOX_23320, KOX_23325.
- 5,10-Methylenetetrahydrofolate <=> 5-Methyltetrahydrofolate. 5-Methyltetrahydrofolate + NAD+ <=> 5,10-Methylenetetrahydrofolate + NADH + H+ (R07168, EC 1.5.1.54). Catalysed by methylenetetrahydrofolate reductase (NADH): metF (KOX_07330).
- Thiamin monophosphate <=> Thiamine. Thiamin monophosphate + H2O <=> Thiamine + Orthophosphate (R02135, EC 3.1.3.1, 3.1.3.100). Catalysed by alkaline phosphatase: KOX_12385; ribosome biogenesis GTPase / thiamine phosphate phosphatase: KOX_08800.
- L-Threonine <=> 2-Oxobutanoate. L-Threonine <=> 2-Oxobutanoate + Ammonia (R00996, EC 4.3.1.19). Catalysed by threonine dehydratase: KOX_07465, KOX_24645.
- 7,8-Dihydroneopterin 3'-triphosphate <=> 6-Pyruvoyltetrahydropterin. 7,8-Dihydroneopterin 3'-triphosphate <=> 6-Pyruvoyltetrahydropterin + Triphosphate (R04286, EC 4.2.3.12). Catalysed by 6-pyruvoyltetrahydropterin/6-carboxytetrahydropterin synthase: KOX_01125.
- N-Acetyl-D-mannosamine <=> N-Acetyl-D-mannosamine 6-phosphate. ATP + N-Acetyl-D-mannosamine <=> ADP + N-Acetyl-D-mannosamine 6-phosphate (R02705, EC 2.7.1.60). Catalysed by N-acylmannosamine kinase: KOX_03875.
- Ammonia <=> L-Glutamine. ATP + L-Glutamate + Ammonia <=> ADP + Orthophosphate + L-Glutamine (R00253, EC 6.3.1.2). Catalysed by glutamine synthetase: glnA (KOX_06895).
- (2R)-3-Sulfolactate <=> 3-Sulfopyruvate. (2R)-3-Sulfolactate + NAD+ <=> 3-Sulfopyruvate + NADH + H+ (R07136, EC 1.1.1.37). Catalysed by malate dehydrogenase: KOX_04000.
- L-Aspartate 4-semialdehyde <=> L-2,4-Diaminobutanoate. L-Glutamate + L-Aspartate 4-semialdehyde <=> 2-Oxoglutarate + L-2,4-Diaminobutanoate (R06977, EC 2.6.1.76). Catalysed by diaminobutyrate-2-oxoglutarate transaminase: KOX_20320.
- 4-Maleylacetoacetate <=> 4-Fumarylacetoacetate (R03181, EC 5.2.1.2). Catalysed by maleylacetoacetate isomerase: KOX_25680.
- 3-Oxopropanoate <=> Acetyl-CoA. 3-Oxopropanoate + CoA + NAD+ <=> Acetyl-CoA + CO2 + NADH + H+ (R00705, EC 1.2.1.18, 1.2.1.27). Catalysed by malonate-semialdehyde dehydrogenase (acetylating) / methylmalonate-semialdehyde dehydrogenase: KOX_09140, KOX_09360.
- 3-Oxopropanoate <=> Acetyl-CoA. 3-Oxopropanoate + CoA + NADP+ <=> Acetyl-CoA + CO2 + NADPH + H+ (R00706, EC 1.2.1.18). Catalysed by malonate-semialdehyde dehydrogenase (acetylating) / methylmalonate-semialdehyde dehydrogenase: KOX_09140, KOX_09360.
- O-Phospho-L-homoserine <=> L-Threonine. O-Phospho-L-homoserine + H2O <=> L-Threonine + Orthophosphate (R01466, EC 4.2.3.1). Catalysed by threonine synthase: KOX_10420.
- Reduced FMN <=> FMN. Reduced FMN + NAD+ <=> FMN + NADH + H+ (R05705, EC 1.5.1.36, 1.5.1.41). Catalysed by flavin reductase (NADH): hpaC (KOX_10010); NAD(P)H-flavin reductase: fre (KOX_07820).
- 1-Dephospho-KDO2-lipid A <=> 1-PEtN-KDO2-lipid A. Phosphatidylethanolamine + 1-Dephospho-KDO2-lipid A <=> Diacylglycerol + 1-PEtN-KDO2-lipid A (R12202, EC 2.7.8.43). Catalysed by lipid A ethanolaminephosphotransferase: KOX_14960.
- L-Serine <=> Pyruvate. L-Serine <=> Pyruvate + Ammonia (R00220, EC 4.3.1.17, 4.3.1.19). Catalysed by L-serine dehydratase: KOX_01230, KOX_20590, KOX_23635; threonine dehydratase: KOX_07465, KOX_24645.
- 8-Amino-7-(carboxyamino)nonanoate <=> Dethiobiotin. 8-Amino-7-(carboxyamino)nonanoate + ATP <=> Dethiobiotin + ADP + Orthophosphate (R12934, EC 6.3.3.3). Catalysed by dethiobiotin synthetase: bioD, KOX_21575.
- Decaprenol phosphate + UDP-N-acetyl-D-glucosamine <=> GlcNAc-pyrophosphoryldecaprenol. UDP-N-acetyl-D-glucosamine + Decaprenol phosphate <=> UMP + GlcNAc-pyrophosphoryldecaprenol (R12075, EC 2.7.8.35). Catalysed by UDP-GlcNAc:undecaprenyl-phosphate/decaprenyl-phosphate GlcNAc-1-phosphate transferase: KOX_07555.
- 1D-myo-Inositol 3-phosphate <=> myo-Inositol. 1D-myo-Inositol 3-phosphate + H2O <=> myo-Inositol + Orthophosphate (R01187, EC 3.1.3.25). Catalysed by myo-inositol-1(or 4)-monophosphatase: KOX_14040, KOX_27375.
- 6-Phospho-D-gluconate <=> 2-Dehydro-3-deoxy-6-phospho-D-gluconate. 6-Phospho-D-gluconate <=> 2-Dehydro-3-deoxy-6-phospho-D-gluconate + H2O (R02036, EC 4.2.1.12). Catalysed by phosphogluconate dehydratase: KOX_23855.
- (S)-Malate <=> Pyruvate + CO2. (S)-Malate + NADP+ <=> Pyruvate + CO2 + NADPH + H+ (R00216, EC 1.1.1.40). Catalysed by malate dehydrogenase (oxaloacetate-decarboxylating)(NADP+): KOX_27030.
- 2-Oxo-2,3-dihydrofuran-5-acetate <=> 3-Oxoadipate. 2-Oxo-2,3-dihydrofuran-5-acetate + H2O <=> 3-Oxoadipate (R02991, EC 3.1.1.24). Catalysed by 3-oxoadipate enol-lactonase: KOX_21740.
- sn-Glycerol 3-phosphate <=> 1-Acyl-sn-glycerol 3-phosphate. sn-Glycerol 3-phosphate + Acyl-CoA <=> 1-Acyl-sn-glycerol 3-phosphate + CoA (R00851, EC 2.3.1.15). Catalysed by glycerol-3-phosphate O-acyltransferase: KOX_08250.
- 1-Acyl-sn-glycerol 3-phosphate <=> Phosphatidate. Phosphatidate + CoA <=> 1-Acyl-sn-glycerol 3-phosphate + Acyl-CoA (R02241, EC 2.3.1.51). Catalysed by 1-acyl-sn-glycerol-3-phosphate acyltransferase: KOX_02915.
- (S)-1-Pyrroline-5-carboxylate <=> L-Proline. L-Proline + NAD+ <=> (S)-1-Pyrroline-5-carboxylate + NADH + H+ (R01248, EC 1.5.1.2). Catalysed by pyrroline-5-carboxylate reductase: KOX_12395, KOX_21070.
- 1,6-Anhydro-N-acetyl-beta-muramate <=> N-Acetylmuramic acid 6-phosphate. ATP + 1,6-Anhydro-N-acetyl-beta-muramate + H2O <=> ADP + N-Acetylmuramic acid 6-phosphate (R12755, EC 2.7.1.170). Catalysed by anhydro-N-acetylmuramic acid kinase: anmK (KOX_22040).
- Prephenate <=> L-Arogenate. Oxaloacetate + L-Arogenate <=> L-Aspartate + Prephenate (R01731, EC 2.6.1.57). Catalysed by aromatic-amino-acid transaminase: KOX_08310.
- Benzaldehyde <=> Benzoate. Benzaldehyde + NAD+ + H2O <=> Benzoate + NADH + H+ (R01419, EC 1.2.1.28). Catalysed by benzaldehyde dehydrogenase (NAD): KOX_19785.
- L-Ornithine <=> D-Ornithine (R00672, EC 5.1.1.10). Catalysed by amino-acid racemase: KOX_01725.
- L-Arogenate <=> L-Phenylalanine. L-Arogenate <=> L-Phenylalanine + H2O + CO2 (R00691, EC 4.2.1.51, 4.2.1.91). Catalysed by cyclohexadienyl dehydratase: KOX_00340; chorismate mutase / prephenate dehydratase: pheA.
- N-Acetyl-D-glucosamine <=> N-Acetyl-D-glucosamine 6-phosphate. ATP + N-Acetyl-D-glucosamine <=> ADP + N-Acetyl-D-glucosamine 6-phosphate (R01201, EC 2.7.1.59). Catalysed by N-acetylglucosamine kinase: KOX_17425.
- L-Ornithine <=> Putrescine. L-Ornithine <=> Putrescine + CO2 (R00670, EC 4.1.1.17). Catalysed by ornithine decarboxylase: KOX_02775.
- Nitrate <=> Nitrite. Nitrate + Hydroquinone <=> Nitrite + Quinone + H2O (R09497, EC 1.7.5.1). Catalysed by nitrate reductase / nitrite oxidoreductase, alpha subunit: KOX_19995, KOX_23080; nitrate reductase / nitrite oxidoreductase, beta subunit: KOX_19990, KOX_23075; nitrate reductase gamma subunit: KOX_19980, KOX_23065.
- UDP-glucuronate <=> UDP-D-galacturonate (R01385, EC 5.1.3.6). Catalysed by UDP-glucuronate 4-epimerase: KOX_25105.
- UDP-alpha-D-galactose <=> UDP-alpha-D-galactofuranose (R00505, EC 5.4.99.9). Catalysed by UDP-galactopyranose mutase: KOX_25085.
- Hexadecanoic acid <=> Palmitoyl-CoA. ATP + Hexadecanoic acid + CoA <=> AMP + Palmitoyl-CoA + Diphosphate (R01280, EC 6.2.1.3). Catalysed by long-chain-fatty-acid---CoA ligase: KOX_02005, KOX_23560.
- Ubiquinone + NADH + H+ => Ubiquinol + NAD+. Ubiquinone + NADH + H+ + 4 H+ <=> Ubiquinol + NAD+ + 4 H+ (R11945, EC 7.1.1.2). Catalysed by NADH-quinone oxidoreductase subunit A: KOX_26395; NADH-quinone oxidoreductase subunit B: KOX_26390; NADH-quinone oxidoreductase subunit E: KOX_26380; NADH-quinone oxidoreductase subunit F: KOX_26375; NADH-quinone oxidoreductase subunit G: KOX_26370; NADH-quinone oxidoreductase subunit H: KOX_26365; NADH-quinone oxidoreductase subunit I: KOX_26360; NADH-quinone oxidoreductase subunit J: KOX_26355; NADH-quinone oxidoreductase subunit K: KOX_26350; NADH-quinone oxidoreductase subunit L: KOX_26345; NADH-quinone oxidoreductase subunit M: KOX_26340; NADH-quinone oxidoreductase subunit N: KOX_26335; NADH-quinone oxidoreductase subunit C/D: KOX_26385.
- D-Ribose 5-phosphate <=> 5-Phospho-alpha-D-ribose 1-diphosphate. ATP + D-Ribose 5-phosphate <=> AMP + 5-Phospho-alpha-D-ribose 1-diphosphate (R01049, EC 2.7.6.1). Catalysed by ribose-phosphate pyrophosphokinase: KOX_04485, KOX_23205.
- 2-Oxoadipate <=> Glutaryl-CoA. 2-Oxoadipate + CoA + NAD+ <=> Glutaryl-CoA + CO2 + NADH + H+ (R01933, EC 1.2.1.-). Catalysed by dihydrolipoyl dehydrogenase: KOX_11055, KOX_20455; 2-oxoglutarate dehydrogenase E2 component (dihydrolipoamide succinyltransferase): KOX_14595.
- 3-Dehydroshikimate <=> 3,4-Dihydroxybenzoate. 3-Dehydroshikimate <=> 3,4-Dihydroxybenzoate + H2O (R01627, EC 4.2.1.118). Catalysed by 3-dehydroshikimate dehydratase: KOX_22735.
- Malonyl-[acyl-carrier protein] + Hexadecanoyl-[acp] <=> 3-Oxostearoyl-[acp]. Hexadecanoyl-[acp] + Malonyl-[acyl-carrier protein] <=> 3-Oxostearoyl-[acp] + Acyl-carrier protein + CO2 (R07762, EC 2.3.1.179, 2.3.1.41). Catalysed by 3-oxoacyl-[acyl-carrier-protein] synthase I: KOX_05025, KOX_26605; 3-oxoacyl-[acyl-carrier-protein] synthase II: KOX_00905, KOX_05040, KOX_17300.
- 3-Oxostearoyl-[acp] <=> (3R)-3-Hydroxyoctadecanoyl-[acyl-carrier protein]. 3-Oxostearoyl-[acp] + NADPH + H+ <=> (3R)-3-Hydroxyoctadecanoyl-[acyl-carrier protein] + NADP+ (R07763, EC 1.1.1.100). Catalysed by 3-oxoacyl-[acyl-carrier protein] reductase: KOX_00890, fabG, KOX_16425, KOX_20990.
- (3R)-3-Hydroxyoctadecanoyl-[acyl-carrier protein] <=> (2E)-Octadecenoyl-[acp]. (3R)-3-Hydroxyoctadecanoyl-[acyl-carrier protein] <=> (2E)-Octadecenoyl-[acp] + H2O (R07764, EC 2.3.1.-, 4.2.1.-). Catalysed by 3-hydroxyacyl-[acyl-carrier-protein] dehydratase: fabZ.
- (2E)-Octadecenoyl-[acp] <=> Octadecanoyl-[acyl-carrier protein]. (2E)-Octadecenoyl-[acp] + NADH + H+ <=> Octadecanoyl-[acyl-carrier protein] + NAD+ (R07765, EC 1.3.1.9). Catalysed by enoyl-[acyl-carrier protein] reductase I: KOX_18475; enoyl-[acyl-carrier protein] reductase II: KOX_18960.
- Octanoic acid <=> [Lipoyl-carrier protein E2]-N6-octanoyl-L-lysine. ATP + Octanoic acid + Lipoyl-carrier protein E2 <=> [Lipoyl-carrier protein E2]-N6-octanoyl-L-lysine + AMP + Diphosphate (R12429, EC 6.3.1.20). Catalysed by lipoate---protein ligase: lplA (KOX_10325).
- Retinol <=> Retinal. Retinol + NAD+ <=> Retinal + NADH + H+ (R02124, EC 1.1.1.1). Catalysed by S-(hydroxymethyl)glutathione dehydrogenase / alcohol dehydrogenase: KOX_19595; alcohol dehydrogenase, propanol-preferring: KOX_20090.
- CoA <=> Acyl-carrier protein. CoA + Apo-[acyl-carrier protein] <=> Adenosine 3',5'-bisphosphate + Acyl-carrier protein (R01625, EC 2.7.8.7, 2.7.8.-). Catalysed by holo-[acyl-carrier protein] synthase: acpS (KOX_27530); enterobactin synthetase component D / holo-[acyl-carrier protein] synthase: KOX_13885; 4'-phosphopantetheinyl transferase: KOX_05045.
- Acyl-carrier protein <=> Pantetheine 4'-phosphate. Acyl-carrier protein + H2O <=> Pantetheine 4'-phosphate + Apo-[acyl-carrier protein] (R01623, EC 3.1.4.14). Catalysed by acyl carrier protein phosphodiesterase: KOX_12515.
- Pantetheine 4'-phosphate <=> Dephospho-CoA. Dephospho-CoA + H2O <=> Pantetheine 4'-phosphate + AMP (R03036, EC 3.6.1.9). Catalysed by nucleoside triphosphate diphosphatase: mazG (KOX_01150).
- Acetoacetyl-CoA <=> (S)-3-Hydroxybutanoyl-CoA. (S)-3-Hydroxybutanoyl-CoA + NADP+ <=> Acetoacetyl-CoA + NADPH + H+ (R01976, EC 1.1.1.157). Catalysed by 3-hydroxybutyryl-CoA dehydrogenase: KOX_19455.
- (S)-3-Hydroxybutanoyl-CoA <=> (R)-3-Hydroxybutanoyl-CoA (R03276, EC 5.1.2.3). Catalysed by 3-hydroxyacyl-CoA dehydrogenase / enoyl-CoA hydratase / 3-hydroxybutyryl-CoA epimerase: fadJ; 3-hydroxyacyl-CoA dehydrogenase / enoyl-CoA hydratase / 3-hydroxybutyryl-CoA epimerase / enoyl-CoA isomerase: fadB.
- 3-Oxopropanoate <=> beta-Alanine. beta-Alanine + 2-Oxoglutarate <=> 3-Oxopropanoate + L-Glutamate (R00908, EC 2.6.1.19, 2.6.1.55). Catalysed by 4-aminobutyrate aminotransferase: KOX_04875; taurine---2-oxoglutarate transaminase: KOX_13775.
- Propanoyl-CoA <=> Propanoyl phosphate. Propanoyl-CoA + Orthophosphate <=> Propanoyl phosphate + CoA (R00921, EC 2.3.1.222, 2.3.1.8). Catalysed by phosphate acetyltransferase: KOX_26440; phosphate propanoyltransferase: KOX_01490; putative phosphotransacetylase: KOX_09755.
- Propanoyl-CoA <=> (S)-Methylmalonyl-CoA. (S)-Methylmalonyl-CoA <=> Propanoyl-CoA + CO2 (R00923, EC 4.1.1.-). Catalysed by methylmalonyl-CoA decarboxylase: KOX_02550.
- Propanoyl-CoA <=> 2-Methylacetoacetyl-CoA. Propanoyl-CoA + Acetyl-CoA <=> CoA + 2-Methylacetoacetyl-CoA (R00927, EC 2.3.1.16). Catalysed by acetyl-CoA acyltransferase: fadA, fadI.
- Propanoyl-CoA <=> Succinyl-CoA. Propanoyl-CoA + Succinate <=> Succinyl-CoA + Propanoate (R11773, EC 2.8.3.27). Catalysed by propionyl-CoA:succinyl-CoA transferase: KOX_02555.
- 2,5-Dichloro-4-oxohex-2-enedioate <=> 2,5-Dichloro-carboxymethylenebut-2-en-4-olide. 2,5-Dichloro-carboxymethylenebut-2-en-4-olide + H2O <=> 2,5-Dichloro-4-oxohex-2-enedioate (R06835, EC 3.1.1.45). Catalysed by carboxymethylenebutenolidase: KOX_02855, KOX_07760.
- Fumarate <=> L-Aspartate. L-Aspartate <=> Fumarate + Ammonia (R00490, EC 4.3.1.1). Catalysed by aspartate ammonia-lyase: aspA (KOX_08650).
- L-Glutamate <=> L-Glutamine. L-Glutamine + H2O <=> L-Glutamate + Ammonia (R00256, EC 3.5.1.2, 6.3.5.5). Catalysed by glutaminase: KOX_14645, KOX_21250; carbamoyl-phosphate synthase large subunit: carB; carbamoyl-phosphate synthase small subunit: KOX_10655.
- 2-Oxoglutaramate <=> 2-Oxoglutarate. 2-Oxoglutaramate + H2O <=> 2-Oxoglutarate + Ammonia (R00269, EC 3.5.1.3). Catalysed by omega-amidase: KOX_11670.
- L-Glutamate <=> D-Glutamate (R00260, EC 5.1.1.3). Catalysed by glutamate racemase: KOX_07425.
- 2-Oxoglutarate <=> L-Glutamate. 2 L-Glutamate + NADP+ <=> L-Glutamine + 2-Oxoglutarate + NADPH + H+ (R00114, EC 1.4.1.13). Catalysed by glutamate synthase (NADPH) large chain: gltB; glutamate synthase (NADPH) small chain: gltD.
- L-Glutamate <=> (S)-1-Pyrroline-5-carboxylate. (S)-1-Pyrroline-5-carboxylate + NAD+ + 2 H2O <=> L-Glutamate + NADH + H+ (R00707, EC 1.2.1.88). Catalysed by RHH-type transcriptional regulator, proline utilization regulon repressor / proline dehydrogenase / delta 1-pyrroline-5-carboxylate dehydrogenase: putA.
- 2-Oxoglutarate <=> L-Glutamate. L-Glutamate + NAD+ + H2O <=> 2-Oxoglutarate + Ammonia + NADH + H+ (R00243, EC 1.4.1.3). Catalysed by glutamate dehydrogenase (NAD(P)+): KOX_19525.
- 2-Hydroxy-3-oxopropanoate <=> 2-Dehydro-3-deoxy-D-glucarate. 2-Hydroxy-3-oxopropanoate + Pyruvate <=> 2-Dehydro-3-deoxy-D-glucarate (R03277, EC 4.1.2.20). Catalysed by 2-dehydro-3-deoxyglucarate aldolase: KOX_03470.
- Glyoxylate <=> Glycolate. Glycolate + NADP+ <=> Glyoxylate + NADPH + H+ (R00465, EC 1.1.1.79). Catalysed by glyoxylate/hydroxypyruvate/2-ketogluconate reductase: KOX_05560; glyoxylate/hydroxypyruvate reductase: KOX_00275, ghrA.
- (4R)-4-Hydroxy-2-oxoglutarate <=> L-erythro-4-Hydroxyglutamate. L-erythro-4-Hydroxyglutamate + 2-Oxoglutarate <=> (4R)-4-Hydroxy-2-oxoglutarate + L-Glutamate (R05052, EC 2.6.1.1). Catalysed by aspartate aminotransferase: KOX_16370; aspartate aminotransferase: KOX_16095.
